Path2Models BMID000000142343: Galactose metabolism
Organism: Streptococcus pneumoniae SPN034183
30 reactions and 27 genes.
The model assigns no subsystems; reactions are grouped by the KEGG pathway of their KEGG reaction, so a group may be only a fragment of its pathway. Arrows are two-way because the pipeline did not curate directions.

1. alpha-D-Glucose 1-phosphate 1,6-phosphomutase, EC 5.4.2.10, 5.4.2.2, 5.4.2.5, 5.4.2.6, 5.4.2.8
   alpha-D-glucose 6-phosphate(2-) <-> alpha-D-glucose 1-phosphate(2-)  (intracellular)
   Genes: SPN034183_13100

2. UTP:alpha-D-glucose-1-phosphate uridylyltransferase, EC 2.7.7.9
   H(+) + diphosphate(3-) + UDP-D-glucose(2-) <-> H(+) + UTP (3-) + alpha-D-glucose 1-phosphate(2-)  (intracellular)
   Genes: SPN034183_18500

3. UDP-glucose:alpha-D-galactose-1-phosphate uridylyltransferase, EC 2.7.7.12
   alpha-D-galactose 1-phosphate(2-) + UDP-D-glucose(2-) <-> alpha-D-glucose 1-phosphate(2-) + UDP-alpha-D-galactose  (intracellular)
   Genes: SPN034183_16280

4. UDP-glucose 4-epimerase, EC 5.1.3.2
   UDP-D-glucose(2-) <-> UDP-alpha-D-galactose  (intracellular)
   Genes: SPN034183_14090 or SPN034183_16420

5. UTP:alpha-D-galactose-1-phosphate uridylyltransferase, EC 2.7.7.10
   H(+) + diphosphate(3-) + UDP-alpha-D-galactose <-> H(+) + UTP (3-) + alpha-D-galactose 1-phosphate(2-)  (intracellular)
   Genes: SPN034183_16280

6. ATP:D-galactose 1-phosphotransferase, EC 2.7.1.6
   H(+) + alpha-D-galactose 1-phosphate(2-) + ADP <-> ATP + D-galactopyranose  (intracellular)
   Genes: SPN034183_16290

7. R03634, EC 3.2.1.22
   raffinose + D-galactopyranose <-> stachyose + H2O  (intracellular)
   Genes: SPN034183_16720 or SPN034183_19090

8. Stachyose fructohydrolase, EC 3.2.1.26
   stachyose + H2O <-> beta-D-fructofuranose + manninotriose  (intracellular)
   Genes: SPN034183_15130 or SPN034183_15700

9. R05549, EC 3.2.1.22
   melibiose + D-galactopyranose <-> manninotriose + H2O  (intracellular)
   Genes: SPN034183_16720 or SPN034183_19090

10. Raffinose fructohydrolase, EC 3.2.1.26
   H2O + raffinose <-> melibiose + beta-D-fructofuranose  (intracellular)
   Genes: SPN034183_15130 or SPN034183_15700

11. melibiose galactohydrolase, EC 3.2.1.20, 3.2.1.22
   melibiose + H2O <-> D-glucopyranose + D-galactopyranose  (intracellular)
   Genes: SPN034183_16720 or SPN034183_19090

12. Raffinose galactohydrolase, EC 3.2.1.22
   H2O + raffinose <-> sucrose + D-galactopyranose  (intracellular)
   Genes: SPN034183_16720 or SPN034183_19090

13. Galactosylglycerol galactohydrolase, EC 3.2.1.22
   H2O + 3-beta-D-galactosyl-sn-glycerol <-> alditol + D-galactopyranose  (intracellular)
   Genes: SPN034183_16720 or SPN034183_19090

14. Epimelibiose galactohydrolase, EC 3.2.1.22
   H2O + Epimelibiose <-> D-mannopyranose + D-galactopyranose  (intracellular)
   Genes: SPN034183_16720 or SPN034183_19090

15. Melibiitol galactohydrolase, EC 3.2.1.22
   H2O + 1-O-‚âàí‚â§-D-glucopyranosyl-D-mannitol <-> D-glucitol + D-galactopyranose  (intracellular)
   Genes: SPN034183_16720 or SPN034183_19090

16. 3-O-alpha-D-Galactosyl-1D-myo-inositol galactohydrolase, EC 3.2.1.22
   H2O + alpha-D-galactosyl-(1->3)-1D-myo-inositol <-> myo-inositol + D-galactopyranose  (intracellular)
   Genes: SPN034183_16720 or SPN034183_19090

17. Galactan galactohydrolase, EC 3.2.1.23
   H2O + galactan <-> galactan + D-galactopyranose  (intracellular)
   Genes: SPN034183_01030

18. UTP:D-Tagatose 6-phosphate 1-phosphotransferase, EC 2.7.1.11
   2 H(+) + D-tagatose 1,6-bisphosphate + UDP <-> UTP (3-) + D-tagatofuranose 6-phosphate(2-)  (intracellular)
   Genes: SPN034183_08040 or SPN034183_10680

19. ATP:D-tagatose-6-phosphate 1-phosphotransferase, EC 2.7.1.11, 2.7.1.144, 2.7.1.145, 2.7.1.56
   H(+) + D-tagatose 1,6-bisphosphate + ADP <-> ATP + D-tagatofuranose 6-phosphate(2-)  (intracellular)
   Genes: SPN034183_10680 or SPN034183_08040

20. CTP:D-Tagatose 6-phosphate 1-phosphotransferase, EC 2.7.1.11
   2 H(+) + D-tagatose 1,6-bisphosphate + CDP <-> CTP(3-) + D-tagatofuranose 6-phosphate(2-)  (intracellular)
   Genes: SPN034183_08040 or SPN034183_10680

21. ITP:D-Tagatose 6-phosphate 1-phosphotransferase, EC 2.7.1.11
   2 H(+) + D-tagatose 1,6-bisphosphate + IDP <-> ITP(3-) + D-tagatofuranose 6-phosphate(2-)  (intracellular)
   Genes: SPN034183_08040 or SPN034183_10680

22. D-Galactose 6-phosphate ketol-isomerase, EC 5.3.1.26
   D-tagatofuranose 6-phosphate(2-) <-> D-galactose 6-phosphate  (intracellular)
   Genes: SPN034183_10690 or SPN034183_10700

23. Lactose 6-phosphate 6-phosphogalactohydrolase, EC 3.2.1.85
   H2O + lactose 6-phosphate <-> beta-D-glucose + D-galactose 6-phosphate  (intracellular)
   Genes: SPN034183_10630

24. ATP:alpha-D-glucose 6-phosphotransferase, EC 2.7.1.1, 2.7.1.2
   H(+) + alpha-D-glucose 6-phosphate(2-) + ADP <-> ATP + alpha-D-glucose  (intracellular)
   Genes: SPN034183_06140

25. alpha-D-Glucose 6-phosphate phosphohydrolase, EC 3.1.3.9
   H2O + alpha-D-glucose 6-phosphate(2-) <-> phosphate + alpha-D-glucose  (intracellular)
   Genes: SPN034183_06140

26. Protein-N(pai)-phosphohistidine:sugar N(pai)-phosphotransferase, EC 2.7.1.69
   2 H(+) + galactitol 1-phosphate + Protein histidine <-> galactitol + Protein N(pi)-phospho-L-histidine  (intracellular)
   Genes: SPN034183_05910 or SPN034183_05920 or SPN034183_05930

27. Protein-N(pai)-phosphohistidine:sugar N(pai)-phosphotransferase, EC 2.7.1.69
   2 H(+) + lactose 6-phosphate + Protein histidine <-> lactose + Protein N(pi)-phospho-L-histidine  (intracellular)
   Genes: SPN034183_10640 or SPN034183_10650

28. Protein-N(pai)-phosphohistidine:N-Acetyl-D-galactosamine N(pai)-phosphotransferase, EC 2.7.1.69
   2 H(+) + Protein histidine + N-acetyl-D-galactosamine 6-phosphate <-> N-acetyl-D-galactosamine + Protein N(pi)-phospho-L-histidine  (intracellular)
   Genes: SPN034183_03380 or SPN034183_03400 or SPN034183_03410 or SPN034183_03420

29. Protein-N(pai)-phosphohistidine:D-Galactosamine N(pai)-phosphotransferase, EC 2.7.1.69
   2 H(+) + D-galactosamine 6-phosphate + Protein histidine <-> Protein N(pi)-phospho-L-histidine + D-Chondrosamine  (intracellular)
   Genes: SPN034183_03380

30. D-tagatose 1,6-bisphosphate D-glyceraldehyde-3-phosphate-lyase (glycerone-phosphate-forming), EC 4.1.2.40
   D-tagatose 1,6-bisphosphate <-> D-glyceraldehyde 3-phosphate + glycerone phosphate  (intracellular)
   Genes: SPN034183_10670

Genes: SPN034183_13100, SPN034183_06140, SPN034183_18500, SPN034183_05910, SPN034183_05920, SPN034183_05930, SPN034183_16720, SPN034183_19090, SPN034183_10680, SPN034183_08040, SPN034183_10670, SPN034183_10630, SPN034183_15130, SPN034183_15700, SPN034183_10640, SPN034183_10650, SPN034183_14090, SPN034183_16420, SPN034183_16280, SPN034183_16290, SPN034183_01030, SPN034183_10690, SPN034183_10700, SPN034183_03380, SPN034183_03400, SPN034183_03410, SPN034183_03420